One subsystem of Genome-scale metabolic model for hepatocytes, iHepatocytes2322 (SysBioChalmers/EnzymeConstrained_humanModels), a genome-scale metabolic model of Homo sapiens: 38 reactions and 11 genes.

1. Medium-Chain Acyl Coenzyme A Dehydrogenase, EC 1.3.8.7, 1.3.8.8, 1.3.8.9, 1.3.99.-
   FAD_C27H33N9O15P2 + heneicosanoyl-CoA_C42H76N7O17P3S -> (2E)-heneicosenoyl-CoA_C42H74N7O17P3S + FADH2_C27H35N9O15P2  (mitochondrion)
   Genes: (ACADVL) or (ACADL) or (ACADM) or (ACAD9)

2. Enoyl Coenzyme A Hydratase, EC 4.2.1.17
   (2E)-heneicosenoyl-CoA_C42H74N7O17P3S + H2O_H2O -> 3-hydroxyheneicosanoyl-CoA_C42H76N7O18P3S  (mitochondrion)
   Genes: (HADHA) or (ECHS1)

3. 3-Hydroxyacyl Coenzyme A Dehydrogenase, EC 1.1.1.35, 1.1.1.211
   3-hydroxyheneicosanoyl-CoA_C42H76N7O18P3S + NAD+_C21H28N7O14P2 -> 3-oxoheneicosanoyl-CoA_C42H74N7O18P3S + H+_H + NADH_C21H29N7O14P2  (mitochondrion)
   Genes: (HSD17B10) or (HADHA) or (HADH)

4. Acetyl Coenzyme A C-Acyltransferase, EC 2.3.1.16, 1.1.1.211
   3-oxoheneicosanoyl-CoA_C42H74N7O18P3S + CoA_C21H36N7O16P3S -> acetyl-CoA_C23H38N7O17P3S + nonadecanoyl-CoA_C40H72N7O17P3S  (mitochondrion)
   Genes: (HADHA) or (HADHB) or (ACAA2)

5. Medium-Chain Acyl Coenzyme A Dehydrogenase, EC 1.3.8.7, 1.3.8.8, 1.3.8.9, 1.3.99.-
   FAD_C27H33N9O15P2 + nonadecanoyl-CoA_C40H72N7O17P3S -> (2E)-nonadecenoyl-CoA_C40H70N7O17P3S + FADH2_C27H35N9O15P2  (mitochondrion)
   Genes: (ACADVL) or (ACADL) or (ACADM) or (ACAD9)

6. Enoyl Coenzyme A Hydratase, EC 4.2.1.17
   (2E)-nonadecenoyl-CoA_C40H70N7O17P3S + H2O_H2O -> 3-hydroxynonadecanoyl-CoA_C40H72N7O18P3S  (mitochondrion)
   Genes: (HADHA) or (ECHS1)

7. 3-Hydroxyacyl Coenzyme A Dehydrogenase, EC 1.1.1.35, 1.1.1.211
   3-hydroxynonadecanoyl-CoA_C40H72N7O18P3S + NAD+_C21H28N7O14P2 -> 3-oxononadecanoyl-CoA_C40H70N7O18P3S + H+_H + NADH_C21H29N7O14P2  (mitochondrion)
   Genes: (HSD17B10) or (HADHA) or (HADH)

8. Acetyl Coenzyme A C-Acyltransferase, EC 2.3.1.16, 1.1.1.211
   3-oxononadecanoyl-CoA_C40H70N7O18P3S + CoA_C21H36N7O16P3S -> acetyl-CoA_C23H38N7O17P3S + heptadecanoyl-CoA_C38H68N7O17P3S  (mitochondrion)
   Genes: (HADHA) or (HADHB) or (ACAA2)

9. Medium-Chain Acyl Coenzyme A Dehydrogenase, EC 1.3.8.7, 1.3.8.8, 1.3.8.9, 1.3.99.-
   FAD_C27H33N9O15P2 + heptadecanoyl-CoA_C38H68N7O17P3S -> (2E)-heptadecenoyl-CoA_C38H66N7O17P3S + FADH2_C27H35N9O15P2  (mitochondrion)
   Genes: (ACADVL) or (ACADL) or (ACADM) or (ACAD9)

10. Enoyl Coenzyme A Hydratase, EC 4.2.1.17
   (2E)-heptadecenoyl-CoA_C38H66N7O17P3S + H2O_H2O -> 3-hydroxyheptadecanoyl-CoA_C38H68N7O18P3S  (mitochondrion)
   Genes: (HADHA) or (ECHS1)

11. 3-Hydroxyacyl Coenzyme A Dehydrogenase, EC 1.1.1.35, 1.1.1.211
   3-hydroxyheptadecanoyl-CoA_C38H68N7O18P3S + NAD+_C21H28N7O14P2 -> 3-oxoheptadecanoyl-CoA_C38H66N7O18P3S + H+_H + NADH_C21H29N7O14P2  (mitochondrion)
   Genes: (HSD17B10) or (HADHA) or (HADH)

12. Acetyl Coenzyme A C-Acyltransferase, EC 2.3.1.16, 1.1.1.211
   3-oxoheptadecanoyl-CoA_C38H66N7O18P3S + CoA_C21H36N7O16P3S -> acetyl-CoA_C23H38N7O17P3S + pentadecanoyl-CoA_C36H64N7O17P3S  (mitochondrion)
   Genes: (HADHA) or (HADHB) or (ACAA2)

13. Medium-Chain Acyl Coenzyme A Dehydrogenase, EC 1.3.8.7, 1.3.8.8, 1.3.8.9, 1.3.99.-
   FAD_C27H33N9O15P2 + pentadecanoyl-CoA_C36H64N7O17P3S -> (2E)-pentadecenoyl-CoA_C36H62N7O17P3S + FADH2_C27H35N9O15P2  (mitochondrion)
   Genes: (ACADVL) or (ACADL) or (ACADM) or (ACAD9)

14. Enoyl Coenzyme A Hydratase, EC 4.2.1.17
   (2E)-pentadecenoyl-CoA_C36H62N7O17P3S + H2O_H2O -> 3-hydroxypentadecanoyl-CoA_C36H64N7O18P3S  (mitochondrion)
   Genes: (HADHA) or (ECHS1)

15. 3-Hydroxyacyl Coenzyme A Dehydrogenase, EC 1.1.1.35, 1.1.1.211
   3-hydroxypentadecanoyl-CoA_C36H64N7O18P3S + NAD+_C21H28N7O14P2 -> 3-oxopentadecanoyl-CoA_C36H62N7O18P3S + H+_H + NADH_C21H29N7O14P2  (mitochondrion)
   Genes: (HSD17B10) or (HADHA) or (HADH)

16. Acetyl Coenzyme A C-Acyltransferase, EC 2.3.1.16, 1.1.1.211
   3-oxopentadecanoyl-CoA_C36H62N7O18P3S + CoA_C21H36N7O16P3S -> acetyl-CoA_C23H38N7O17P3S + tridecanoyl-CoA_C34H60N7O17P3S  (mitochondrion)
   Genes: (HADHA) or (HADHB) or (ACAA2)

17. Medium-Chain Acyl Coenzyme A Dehydrogenase, EC 1.3.8.7, 1.3.8.8, 1.3.8.9, 1.3.99.-
   FAD_C27H33N9O15P2 + tridecanoyl-CoA_C34H60N7O17P3S -> (2E)-tridecenoyl-CoA_C34H58N7O17P3S + FADH2_C27H35N9O15P2  (mitochondrion)
   Genes: (ACADVL) or (ACADL) or (ACADM) or (ACAD9)

18. Enoyl Coenzyme A Hydratase, EC 4.2.1.17
   (2E)-tridecenoyl-CoA_C34H58N7O17P3S + H2O_H2O -> 3-hydroxytridecanoyl-CoA_C34H60N7O18P3S  (mitochondrion)
   Genes: (HADHA) or (ECHS1)

19. 3-Hydroxyacyl Coenzyme A Dehydrogenase, EC 1.1.1.35, 1.1.1.211
   3-hydroxytridecanoyl-CoA_C34H60N7O18P3S + NAD+_C21H28N7O14P2 -> 3-oxotridecanoyl-CoA_C34H58N7O18P3S + H+_H + NADH_C21H29N7O14P2  (mitochondrion)
   Genes: (HSD17B10) or (HADHA) or (HADH)

20. Acetyl Coenzyme A C-Acyltransferase, EC 2.3.1.16, 1.1.1.211
   3-oxotridecanoyl-CoA_C34H58N7O18P3S + CoA_C21H36N7O16P3S -> acetyl-CoA_C23H38N7O17P3S + undecanoyl-CoA_C32H56N7O17P3S  (mitochondrion)
   Genes: (HADHA) or (HADHB) or (ACAA2)

21. Medium-Chain Acyl Coenzyme A Dehydrogenase, EC 1.3.8.7, 1.3.99.-
   FAD_C27H33N9O15P2 + undecanoyl-CoA_C32H56N7O17P3S -> (2E)-undecenoyl-CoA_C32H54N7O17P3S + FADH2_C27H35N9O15P2  (mitochondrion)
   Genes: (ACADM) or (ACAD9)

22. Enoyl Coenzyme A Hydratase, EC 4.2.1.17
   (2E)-undecenoyl-CoA_C32H54N7O17P3S + H2O_H2O -> 3-hydroxyundecanoyl-CoA_C32H56N7O18P3S  (mitochondrion)
   Genes: (HADHA) or (ECHS1)

23. 3-Hydroxyacyl Coenzyme A Dehydrogenase, EC 1.1.1.35, 1.1.1.211
   3-hydroxyundecanoyl-CoA_C32H56N7O18P3S + NAD+_C21H28N7O14P2 -> 3-oxoundecanoyl-CoA_C32H54N7O18P3S + H+_H + NADH_C21H29N7O14P2  (mitochondrion)
   Genes: (HSD17B10) or (HADHA) or (HADH)

24. Acetyl Coenzyme A C-Acyltransferase, EC 2.3.1.16, 1.1.1.211
   3-oxoundecanoyl-CoA_C32H54N7O18P3S + CoA_C21H36N7O16P3S -> acetyl-CoA_C23H38N7O17P3S + nonanoyl-CoA_C30H52N7O17P3S  (mitochondrion)
   Genes: (HADHA) or (HADHB) or (ACAA2)

25. Medium-Chain Acyl Coenzyme A Dehydrogenase, EC 1.3.8.7, 1.3.99.-
   FAD_C27H33N9O15P2 + nonanoyl-CoA_C30H52N7O17P3S -> (2E)-nonenoyl-CoA_C30H50N7O17P3S + FADH2_C27H35N9O15P2  (mitochondrion)
   Genes: (ACADM) or (ACAD9)

26. Enoyl Coenzyme A Hydratase, EC 4.2.1.17
   (2E)-nonenoyl-CoA_C30H50N7O17P3S + H2O_H2O -> 3-hydroxynonanoyl-CoA_C30H52N7O18P3S  (mitochondrion)
   Genes: (HADHA) or (ECHS1)

27. 3-Hydroxyacyl Coenzyme A Dehydrogenase, EC 1.1.1.35, 1.1.1.211
   3-hydroxynonanoyl-CoA_C30H52N7O18P3S + NAD+_C21H28N7O14P2 -> 3-oxononanoyl-CoA_C30H50N7O18P3S + H+_H + NADH_C21H29N7O14P2  (mitochondrion)
   Genes: (HSD17B10) or (HADHA) or (HADH)

28. Acetyl Coenzyme A C-Acyltransferase, EC 2.3.1.16, 1.1.1.211
   3-oxononanoyl-CoA_C30H50N7O18P3S + CoA_C21H36N7O16P3S -> acetyl-CoA_C23H38N7O17P3S + heptanoyl-CoA_C28H48N7O17P3S  (mitochondrion)
   Genes: (HADHA) or (HADHB) or (ACAA2)

29. Medium-Chain Acyl Coenzyme A Dehydrogenase, EC 1.3.8.7, 1.3.99.-
   FAD_C27H33N9O15P2 + heptanoyl-CoA_C28H48N7O17P3S -> (2E)-heptenoyl-CoA_C28H46N7O17P3S + FADH2_C27H35N9O15P2  (mitochondrion)
   Genes: (ACADM) or (ACAD9)

30. Enoyl Coenzyme A Hydratase, EC 4.2.1.17
   (2E)-heptenoyl-CoA_C28H46N7O17P3S + H2O_H2O -> 3-hydroxyheptanoyl-CoA_C28H48N7O18P3S  (mitochondrion)
   Genes: (HADHA) or (ECHS1)

31. 3-Hydroxyacyl Coenzyme A Dehydrogenase, EC 1.1.1.35, 1.1.1.211
   3-hydroxyheptanoyl-CoA_C28H48N7O18P3S + NAD+_C21H28N7O14P2 -> 3-oxoheptanoyl-CoA_C28H46N7O18P3S + H+_H + NADH_C21H29N7O14P2  (mitochondrion)
   Genes: (HSD17B10) or (HADHA) or (HADH)

32. Acetyl Coenzyme A C-Acyltransferase, EC 2.3.1.16, 1.1.1.211
   3-oxoheptanoyl-CoA_C28H46N7O18P3S + CoA_C21H36N7O16P3S -> acetyl-CoA_C23H38N7O17P3S + pentanoyl-CoA_C26H44N7O17P3S  (mitochondrion)
   Genes: (HADHA) or (HADHB) or (ACAA2)

33. 2-Methyl-Branched-Chain-Enoyl Coenzyme A Reductase, EC 1.3.8.5
   FAD_C27H33N9O15P2 + pentanoyl-CoA_C26H44N7O17P3S -> (2E)-pentenoyl-CoA_C26H42N7O17P3S + FADH2_C27H35N9O15P2  (mitochondrion)
   Genes: ACADSB

34. Enoyl Coenzyme A Hydratase, EC 4.2.1.17
   (2E)-pentenoyl-CoA_C26H42N7O17P3S + H2O_H2O -> 3-hydroxypentanoyl-CoA_C26H44N7O18P3S  (mitochondrion)
   Genes: (HADHA) or (ECHS1)

35. 3-Hydroxyacyl Coenzyme A Dehydrogenase, EC 1.1.1.35, 1.1.1.211
   3-hydroxypentanoyl-CoA_C26H44N7O18P3S + NAD+_C21H28N7O14P2 -> 3-oxopentanoyl-CoA_C26H42N7O18P3S + H+_H + NADH_C21H29N7O14P2  (mitochondrion)
   Genes: (HSD17B10) or (HADHA) or (HADH)

36. Acetyl Coenzyme A C-Acyltransferase, EC 2.3.1.16, 1.1.1.211
   3-oxopentanoyl-CoA_C26H42N7O18P3S + CoA_C21H36N7O16P3S -> acetyl-CoA_C23H38N7O17P3S + propanoyl-CoA_C24H40N7O17P3S  (mitochondrion)
   Genes: (HADHA) or (HADHB) or (ACAA2)

37. HMR 3396
   (10Z)-heptadecenoyl-CoA_C38H66N7O17P3S + 7 CoA_C21H36N7O16P3S + 6 FAD_C27H33N9O15P2 + 7 H2O_H2O + 7 NAD+_C21H28N7O14P2 -> 7 acetyl-CoA_C23H38N7O17P3S + 6 FADH2_C27H35N9O15P2 + 7 H+_H + 7 NADH_C21H29N7O14P2 + propanoyl-CoA_C24H40N7O17P3S  (mitochondrion)

38. HMR 3397
   9-heptadecenoyl-CoA_C38H66N7O17P3S + 7 CoA_C21H36N7O16P3S + 6 FAD_C27H33N9O15P2 + 7 H2O_H2O + 7 NAD+_C21H28N7O14P2 -> 7 acetyl-CoA_C23H38N7O17P3S + 6 FADH2_C27H35N9O15P2 + 7 H+_H + 7 NADH_C21H29N7O14P2 + propanoyl-CoA_C24H40N7O17P3S  (mitochondrion)

Genes: ACADVL, ACADL, ACADM, ACAD9, HADHA, ECHS1, HSD17B10, HADH, HADHB, ACAA2, ACADSB

Subsystem: Beta oxidation of odd-chain fatty acids (mitochondrial)